252583.6 (emmamglass/ProbioticsAndWomensHealth): Alanine, aspartate and glutamate metabolism
Organism: Vibrio ezurae
22 reactions and 26 genes.
The model file names no subsystems; reactions are grouped by the subsystem or pathway that their identifiers have in BiGG, VMH, KEGG or MetaCyc, so a group may be only a fragment of its pathway.
Identifiers like vbr:A6E01_11640 are KEGG genes, often of other species, which seem to stand in for this genome's matching genes.

reaction | equation | compartment | EC | gene rule | PMID
rxn32557_c: Alanine--Glyoxylate Aminotransferase | L-Alanine + Glyoxalate <-> Pyruvate + Glycine | cytosol | 2.6.1.44 | vbr:A6E01_11640 | -
rxn38029_c: ALT | 2-Oxoglutarate + L-Alanine <-> Pyruvate + L-Glutamate | cytosol | 2.6.1.2 | vbr:A6E01_03720 | -
rxn00278_c: L-Alanine:NAD+ oxidoreductase (deaminating) | H2O + NAD + L-Alanine <-> NADH + NH3 + Pyruvate + H+ | cytosol | 1.4.1.1 | vbr:A6E01_08275 | -
rxn19836_c: Glutamate-Ammonia Ligase | ATP + NH3 + L-Glutamate -> ADP + Phosphate + L-Glutamine + H+ | cytosol | 6.3.1.2 | vbr:A6E01_00660 | -
rxn38046_c: AS | L-Aspartate + H2O + ATP + L-Glutamine -> L-Asparagine + PPi + AMP + L-Glutamate + 2 H+ | cytosol | 6.3.5.4 | pdj:D0907_20415 or vbr:A6E01_09355 or kos:KORDIASMS9_03058 | -
rxn32371_c: Glucosamine--Fructose-6-Phosphate Aminotransferase (Isomerizing) | L-Glutamine + D-fructose-6-phosphate <-> L-Glutamate + D-Glucosamine phosphate | cytosol | 2.6.1.16 | vbr:A6E01_11225 | -
rxn27867_c: Gaba Transaminase | GABA + 2-Oxoglutarate <-> 4-Oxobutanoate + L-Glutamate | cytosol | 2.6.1.19 | vbr:A6E01_17750 or acit:HPK19_13050 | -
rxn27889_c: GOGAT | NADP + 2 L-Glutamate <-> NADPH + 2-Oxoglutarate + L-Glutamine + H+ | cytosol | 1.4.1.13 | vbr:A6E01_02185 or vbr:A6E01_02190 | -
rxn27887_c: Glutamate Dehydrogenase 2 | H2O + NADP + L-Glutamate <-> NADPH + NH3 + 2-Oxoglutarate + H+ | cytosol | 1.4.1.3, 1.4.1.4 | vbr:A6E01_02185 or vbr:A6E01_02190 | -
rxn19827_c: L-Glutamate:NAD+ oxidoreductase (deaminating) | H2O + NAD + L-Glutamate <-> NADH + NH3 + 2-Oxoglutarate + H+ | cytosol | 1.4.1.2, 1.4.1.3, 1.4.1.4 | vbr:A6E01_06640 | -
rxn30355_c: 2-oxoglutarate-glutamate aminotransferase | 2-Oxoglutarate + L-Aspartate <-> L-Glutamate + Oxaloacetate | cytosol | 2.6.1.1 | vbr:A6E01_16095 | -
rxn34786_c: GLUDC | L-Glutamate + H+ -> CO2 + GABA | cytosol | 4.1.1.15 | mhc:MARHY3487 | -
rxn33563_c: (S)-1-Pyrroline-5-Carboxylate:Nadp+ Oxidoreductase | 2 H2O + NADP + 1-Pyrroline-5-carboxylate <-> NADPH + L-Glutamate + H+ | cytosol | 1.5.1.12 | vbr:A6E01_13120 or tii:DY252_15065 | -
rxn32901_c: 1-Pyrroline-5-Carboxylate Dehydrogenase | 2 H2O + NAD + 1-Pyrroline-5-carboxylate <-> NADH + L-Glutamate + H+ | cytosol | 1.5.1.12 | vbr:A6E01_13120 or tii:DY252_15065 | -
rxn24177_c: 2-Oxosuccinamate amidohydrolase | 2-Oxosuccinamate + H2O <-> NH3 + Oxaloacetate | cytosol | 3.5.1.-, 3.5.1.3 | hgn:E6W36_08880 | -
rxn31885_c: 2-Oxoglutaramate amidohydrolase | 2-Oxoglutaramate + H2O <-> NH3 + 2-Oxoglutarate | cytosol | 3.5.1.-, 3.5.1.111, 3.5.1.3 | hgn:E6W36_08880 | -
rxn30680_c: GLUN | H2O + L-Glutamine -> NH3 + L-Glutamate | cytosol | 3.5.1.2, 3.5.1.38, 6.3.5.4 | vbr:A6E01_02140 or vbr:A6E01_02145 or haxi:HAALTHF_04080n | -
rxn30618_c: ASNN | H2O + L-Asparagine -> NH3 + L-Aspartate | cytosol | 3.5.1.1, 3.5.1.38 | vbr:A6E01_08365 | -
rxn00347_c: L-Aspartate ammonia-lyase | L-Aspartate <-> NH3 + Fumarate | cytosol | 3.5.1.38, 4.3.1.1 | vbr:A6E01_12165 | -
rxn27716_c: 2-(Nomega-L-arginino)succinate arginine-lyase (fumarate-forming) | L-Argininosuccinate <-> L-Arginine + Fumarate | cytosol | 4.3.2.1 | vbr:A6E01_01040 | -
rxn32053_c: L-ASPARTATE-OXIDASE-RXN | H2O + O2 + L-Aspartate -> NH3 + H2O2 + Oxaloacetate | cytosol | 1.4.3.16, 1.4.3.2 | vbr:A6E01_10935 | -
rxn27717_c: ARGSS | ATP + L-Aspartate + Citrulline -> L-Argininosuccinate + PPi + AMP + 2 H+ | cytosol | 6.3.4.5 | vbr:A6E01_01035 | -